One subsystem of AAA044N04 (celawson87/reverseEcology), a genome-scale metabolic model of an organism or community that the file does not name: 4 reactions and 3 genes.
The model file names no subsystems; reactions are grouped by the subsystem or pathway that their identifiers have in BiGG, VMH, KEGG or MetaCyc, so a group may be only a fragment of its pathway.

- ATP + Formate + Tetrahydrofolate <-> ADP + Phosphate + 10-Formyltetrahydrofolate in the cytosol. Formate:tetrahydrofolate ligase (ADP-forming) (EC 6.3.4.3), encoded by AAA044N04_CDS_2395.
- H2O + 5-10-Methenyltetrahydrofolate <-> H+ + 10-Formyltetrahydrofolate in the cytosol. 5,10-Methenyltetrahydrofolate 5-hydrolase(decyclizing) (EC 3.5.4.9), encoded by (AAA044N04_CDS_2131 and AAA044N04_CDS_2131) or AAA044N04_CDS_2395.
- NADP + 5-10-Methylenetetrahydrofolate <-> NADPH + 5-10-Methenyltetrahydrofolate in the cytosol. 5,10-methylenetetrahydrofolate:NADP+ oxidoreductase (EC 1.5.1.5), encoded by AAA044N04_CDS_2131 and AAA044N04_CDS_2131.
- ATP + 5-Formyltetrahydrofolate -> ADP + Phosphate + 5-10-Methenyltetrahydrofolate in the cytosol. 5-Formyltetrahydrofolate cyclo-ligase (ADP-forming) (EC 6.3.3.2), encoded by AAA044N04_CDS_2056.

Genes: AAA044N04_CDS_2395, AAA044N04_CDS_2131, AAA044N04_CDS_2056

Subsystem: One carbon pool by folate